One subsystem of iML1515_04132017 (SBRG/iML1515_GP), a genome-scale metabolic model of Escherichia coli str. K-12 substr. MG1655: 9 reactions and 10 genes.

reaction | equation | compartment | EC | gene rule | PMID
Glycolaldehyde dehydrogenase | H2O + NAD+ + Glycolaldehyde => Glycolate + 2 H+ + NADH | cytosol | 1.2.1.21 | aldA [b1415] | -
formyltetrahydrofolate deformylase | H2O + 10-Formyltetrahydrofolate => H+ + Formate + 5,6,7,8-Tetrahydrofolate | cytosol | 3.5.1.10 | purU [b1232] | -
formate-tetrahydrofolate ligase | ATP + 5,6,7,8-Tetrahydrofolate + Formate => ADP + Phosphate + 10-Formyltetrahydrofolate | cytosol | 6.3.4.3 | - | -
methenyltetrahydrofolate cyclohydrolase | H2O + 5,10-Methenyltetrahydrofolate <=> H+ + 10-Formyltetrahydrofolate | cytosol | 1.5.1.15, 3.5.4.9 | folD [b0529] | -
Glycine Cleavage System | Glycine + 5,6,7,8-Tetrahydrofolate + NAD+ => CO2 + 5,10-Methylenetetrahydrofolate + NADH + Ammonium | cytosol | 1.4.4.2, 1.8.1.4, 2.1.2.10 | gcvH [b2904] and gcvP [b2903] and lpd [b0116] and gcvT [b2905] | -
5,10-methylenetetrahydrofolate reductase (NADH) | 5,10-Methylenetetrahydrofolate + NADH + 2 H+ => 5-Methyltetrahydrofolate + NAD+ | cytosol | 1.5.1.20 | metF [b3941] | -
methylenetetrahydrofolate dehydrogenase (NADP) | NADP+ + 5,10-Methylenetetrahydrofolate <=> NADPH + 5,10-Methenyltetrahydrofolate | cytosol | 1.5.1.5 | folD [b0529] | -
Tetrahydrofolate aminomethyltransferase | H2O + 5,10-Methenyltetrahydrofolate => 5-Formyltetrahydrofolate + H+ | cytosol | 2.1.2.10 | glyA [b2551] | -
Aminomethyltransferase | 5-Formyltetrahydrofolate + H+ => H2O + 5,10-Methenyltetrahydrofolate | cytosol | 2.1.2.10 | fau [b2912] | -

Genes: purU, gcvH, gcvP, lpd, gcvT, metF, folD, aldA, glyA, fau

Subsystem: Folate Metabolism